# Cardiolipin Biosynthesis CL(22:5(4Z,7Z,10Z,13Z,16Z)/18:0/20:5(5Z,8Z,11Z,14Z,17Z)/14:0) (SMP0239011)

Organism: Homo sapiens
Category: Metabolite Pathway / Metabolic

## Summary
Cardiolipin (CL) is an important component of the inner mitochondrial membrane where it constitutes about 20% of the total lipid composition. It is essential for the optimal function of numerous enzymes that are involved in mitochondrial energy metabolism (Wikipedia). Cardiolipin biosynthesis occurs mainly in the mitochondria, but there also exists an alternative synthesis route for CDP-diacylglycerol that takes place in the endoplasmic reticulum. This second route may supplement this pathway. All membrane-localized enzymes are coloured dark green in the image. First, dihydroxyacetone phosphate (or glycerone phosphate) from glycolysis is used by the cytosolic enzyme glycerol-3-phosphate dehydrogenase [NAD(+)] to synthesize sn-glycerol 3-phosphate. Second, the mitochondrial outer membrane enzyme glycerol-3-phosphate acyltransferase esterifies an acyl-group to the sn-1 position of sn-glycerol 3-phosphate to form 1-acyl-sn-glycerol 3-phosphate (lysophosphatidic acid or LPA). Third, the enzyme 1-acyl-sn-glycerol-3-phosphate acyltransferase converts LPA into phosphatidic acid (PA or 1,2-diacyl-sn-glycerol 3-phosphate) by esterifying an acyl-group to the sn-2 position of the glycerol backbone. PA is then transferred to the inner mitochondrial membrane to continue cardiolipin synthesis. Fourth, magnesium-dependent phosphatidate cytidylyltransferase catalyzes the conversion of PA into CDP-diacylglycerol. Fifth, CDP-diacylglycerol--glycerol-3-phosphate 3-phosphatidyltransferase synthesizes phosphatidylglycerophosphate (PGP). Sixth, phosphatidylglycerophosphatase and protein-tyrosine phosphatase dephosphorylates PGP to form phosphatidylglycerol (PG). Last, cardiolipin synthase catalyzes the synthesis of cardiolipin by transferring a phosphatidyl group from a second CDP-diacylglycerol to PG. It requires a divalent metal cation cofactor.

## Proteins
Glycerol-3-phosphate dehydrogenase [NAD(+)], cytoplasmic (GPD1, P21695); 1-Acyl-sn-glycerol-3-phosphate acyltransferase epsilon (AGPAT5, Q9NUQ2); Phosphatidate cytidylyltransferase 2 (CDS2, O95674); CDP-diacylglycerol--glycerol-3-phosphate 3-phosphatidyltransferase, mitochondrial (PGS1, Q32NB8); Phosphatidylglycerophosphatase and protein-tyrosine phosphatase 1 (PTPMT1, Q8WUK0); Cardiolipin synthase (CRLS1, Q9UJA2); Glycerol-3-phosphate acyltransferase

## Genes in the diagram
GPAM

## Metabolites
CDP-DG(22:5(4Z,7Z,10Z,13Z,16Z)/18:0); Coenzyme A; Cytidine monophosphate; Cytidine triphosphate; Dihydroxyacetone phosphate; Glycerol 3-phosphate; Hydrogen Ion; LysoPA(22:5(4Z,7Z,10Z,13Z,16Z)/0:0); NAD; NADH; Osbondoyl-CoA; PA(22:5(4Z,7Z,10Z,13Z,16Z)/18:0); PG(16:0/16:0); PGP(22:5(4Z,7Z,10Z,13Z,16Z)/18:0); Phosphate; Pyrophosphate; Stearoyl-CoA; Water

## Reactions among these elements
1. Dihydroxyacetone phosphate + NADH => Glycerol 3-phosphate + NAD; catalyst: Glycerol-3-phosphate dehydrogenase [NAD(+)], cytoplasmic (GPD1)
2. Osbondoyl-CoA + Glycerol 3-phosphate => Coenzyme A + LysoPA(22:5(4Z,7Z,10Z,13Z,16Z)/0:0); catalyst: Glycerol-3-phosphate acyltransferase (GPAM)
3. LysoPA(22:5(4Z,7Z,10Z,13Z,16Z)/0:0) + Stearoyl-CoA => PA(22:5(4Z,7Z,10Z,13Z,16Z)/18:0) + Coenzyme A; catalyst: 1-Acyl-sn-glycerol-3-phosphate acyltransferase epsilon (AGPAT5)
4. Cytidine triphosphate + PA(22:5(4Z,7Z,10Z,13Z,16Z)/18:0) => Pyrophosphate + CDP-DG(22:5(4Z,7Z,10Z,13Z,16Z)/18:0); catalyst: Phosphatidate cytidylyltransferase 2 (CDS2)
5. CDP-DG(22:5(4Z,7Z,10Z,13Z,16Z)/18:0) + Glycerol 3-phosphate => PGP(22:5(4Z,7Z,10Z,13Z,16Z)/18:0) + Cytidine monophosphate; catalyst: CDP-diacylglycerol--glycerol-3-phosphate 3-phosphatidyltransferase, mitochondrial (PGS1)

## References
PMID 16678169, PMID 21173190, PMID 22409430, PMID 16460752, PMID 24549054, PMID 7772607, PMID 14702039, PMID 17974005